# Chloroalkane and chloroalkene degradation - Staphylococcus aureus subsp. aureus ST398 (MRSA)
KEGG pathway sug00625
Organism: Staphylococcus aureus subsp. aureus ST398 (MRSA) (Prokaryotes > Bacteria > Bacilli > Staphylococcus)
Projected from a reference pathway through KEGG orthologs, so not all of it need apply to this organism.
Class: Metabolism > Xenobiotics biodegradation and metabolism

Reactions:
  Chloroacetaldehyde => Chloroacetic acid. Chloroacetaldehyde + NAD+ + H2O <=> Chloroacetic acid + NADH + H+ (R05286, EC 1.2.1.3). Catalysed by aldehyde dehydrogenase (NAD+): SAPIG0181, SAPIG2164.
  trans-3-Chloro-2-propene-1-ol => trans-3-Chloroallyl aldehyde. trans-3-Chloro-2-propene-1-ol + NAD+ <=> trans-3-Chloroallyl aldehyde + NADH + H+ (R05233, EC 1.1.1.1). Catalysed by acetaldehyde dehydrogenase / alcohol dehydrogenase: SAPIG0162; alcohol dehydrogenase, propanol-preferring: SAPIG0686.
  trans-3-Chloroallyl aldehyde => trans-3-Chloroacrylic acid. trans-3-Chloroallyl aldehyde + H2O <=> trans-3-Chloroacrylic acid + 2 H+ (R05237, EC 1.2.1.3). Catalysed by aldehyde dehydrogenase (NAD+): SAPIG0181, SAPIG2164.
  cis-3-Chloro-2-propene-1-ol => cis-3-Chloroallyl aldehyde. cis-3-Chloro-2-propene-1-ol + NAD+ <=> cis-3-Chloroallyl aldehyde + NADH + H+ (R05234, EC 1.1.1.1). Catalysed by acetaldehyde dehydrogenase / alcohol dehydrogenase: SAPIG0162; alcohol dehydrogenase, propanol-preferring: SAPIG0686.
  cis-3-Chloroallyl aldehyde => cis-3-Chloroacrylic acid. cis-3-Chloroallyl aldehyde + H2O <=> cis-3-Chloroacrylic acid + 2 H+ (R05238, EC 1.2.1.3). Catalysed by aldehyde dehydrogenase (NAD+): SAPIG0181, SAPIG2164.
